One subsystem of AGORA2 Salmonella enterica subsp enterica serovar Agona str 11 A 05, a genome-scale metabolic model of Salmonella enterica subsp enterica serovar Agona str 11 A 05, version 2.01: 13 reactions and 24 genes.

1. Alanyl Aminopeptidase (Cys-Gly), EC 3.4.11.1, 3.4.11.2, 3.4.11.23, 3.4.13.-, 3.4.13.18
   L-cysteinylglycine + H2O → L-cysteine + Glycine  (cytosol)
   Genes: (SA11_RS27025 or WP_001018214.1) or SA11_RS12380 or SA11_RS22200 or SA11_RS26070 or SA11_RS13475 or (SA11_RS15885 or WP_000133541.1) or (SA11_RS17940 or SA11_RS13475)

2. Gamma-Glutamylcysteine Synthetase, EC 6.3.2.2
   ATP + L-cysteine + L-glutamate → ADP + gamma-L-Glutamyl-L-cysteine + H+ + phosphate  (cytosol)
   Genes: SA11_RS08730 or WP_000611821.1 or WP_001196911.1

3. Glutathione Synthetase, EC 6.3.2.3
   ATP + gamma-L-Glutamyl-L-cysteine + Glycine → ADP + Reduced glutathione + H+ + phosphate  (cytosol)
   Genes: WP_000593248.1 or SA11_RS07385

4. Glutathione: 15-HPETE oxidoreductase
   15(S)-HPETE(1-) + 2 Reduced glutathione ⇌ Oxidized glutathione + H2O + (15S)-15-Hydroxy-5,8,11-cis-13-trans-eicosatetraenoate  (cytosol)
   Genes: WP_001181566.1 or SA11_RS12300

5. glutathione disulfide reductase, EC 1.8.1.7
   2 Reduced glutathione + NADP+ ⇌ Oxidized glutathione + H+ + NADPH  (cytosol)
   Genes: SA11_RS14670

6. Glutathione Peroxidase, EC 1.11.1.9
   2 Reduced glutathione + Hydrogen peroxide → Oxidized glutathione + 2 H2O  (cytosol)
   Genes: (WP_001181566.1 or SA11_RS12300) or (SA11_RS12300 or WP_001181566.1)

7. Glutathione:poly(4-glutamyl-cysteinyl)glycine 4-glutamylcysteinyltransferase
   (gamma-Glutamylcysteine)n-glycine + Reduced glutathione ⇌ [Glu(-Cys)]n+1-Gly + Glycine  (cytosol)
   Genes: WP_000805111.1

8. (5-L-Glutamyl)-L-Amino-Acid 5-Glutamyltransferase (Cyclizing), EC 2.3.2.4
   gamma-L-Glutamyl-L-cysteine → 5-oxoprolinate + L-cysteine  (cytosol)
   Genes: WP_001219167.1

9. 5-Oxoproline Amidohydrolase (ATP-Hydrolysing) (Ir), EC 3.5.2.9
   5-oxoprolinate + ATP + 2 H2O → ADP + L-glutamate + H+ + phosphate  (cytosol)
   Genes: WP_000105550.1 or SA11_RS07465

10. (5-Glutamyl)-peptide:amino-acid 5-glutamyltransferase, EC 2.3.2.2
   L-3-Cyanoalanine + L-glutamate + H+ ⇌ gamma-Glutamyl-beta-cyanoalanine + H2O  (cytosol)
   Genes: SA11_RS14885

11. (5-Glutamyl)-peptide:amino-acid 5-glutamyltransferase, EC 2.3.2.2
   L-3-Cyanoalanine + L-glutamate + 2 H+ → gamma-Glutamyl-3-aminopropiononitrile + CO2 + H2O  (cytosol)
   Genes: SA11_RS14885

12. Gamma-glutamyltransferase, EC 2.3.2.2
   L-cysteinylglycine + L-glutamate → Reduced glutathione + H2O  (cytosol)
   Genes: SA11_RS14885

13. trypanothione:hydroperoxide oxidoreductase
   N1,N8-Bis(glutathionyl)spermidine + Hydroperoxide ⇌ H2O + ROH + Trypanothione disulfide  (cytosol)
   Genes: WP_001068686.1 or WP_000152297.1

Genes: SA11_RS14885, SA11_RS27025, WP_001018214.1, SA11_RS12380, SA11_RS22200, SA11_RS26070, SA11_RS13475, SA11_RS15885, WP_000133541.1, SA11_RS17940, SA11_RS08730, WP_000611821.1, WP_001196911.1, WP_001181566.1, SA11_RS12300, SA11_RS14670, WP_000593248.1, SA11_RS07385, WP_000105550.1, SA11_RS07465, WP_000805111.1, WP_001068686.1, WP_000152297.1, WP_001219167.1

Subsystem: Glutathione metabolism